bin91.mdl (vicru93/Community-scale-metabolic-modelling-in-AD): Cell Envelope Biosynthesis
Organism: an organism or community that the file does not name
6 reactions and 4 genes.
The model file names no subsystems; reactions are grouped by the subsystem or pathway that their identifiers have in BiGG, VMH, KEGG or MetaCyc, so a group may be only a fragment of its pathway.

- ATP + ACP + hexadecenoate -> PPi + AMP + 2 H+ + Hexadecenoyl-ACP in the cytosol. acyl-[acyl-carrier-protein] synthetase  (n-C16:1) (EC 6.2.1.20), encoded by bin91.fa_assembly.RAST.CDS.1978 and bin91.fa_assembly.RAST.CDS.1978_mRNA.
- (R)-3-hydroxy-cis-dodec-5-enoyl-[acyl-carrier protein] <-> H2O + trans-3-cis-5-dodecenoyl-[acyl-carrier protein] in the cytosol. 3-hydroxyacyl-[acyl-carrier-protein] dehydratase (n-C12:1) (EC 4.2.1.61), encoded by bin91.fa_assembly.RAST.CDS.1488 and bin91.fa_assembly.RAST.CDS.1488_mRNA.
- ATP + ddca + ACP -> PPi + AMP + H+ + Dodecanoyl-ACP in the cytosol. laurate-[acyl-carrier-protein] ligase (EC 6.2.1.20), encoded by bin91.fa_assembly.RAST.CDS.1978 and bin91.fa_assembly.RAST.CDS.1978_mRNA.
- R-3-Hydroxyoctadecanoyl-acyl-carrierprotein- <-> H2O + trans-octadec-2-enoyl-[acyl-carrier protein] in the cytosol. 3-hydroxyacyl-[acyl-carrier-protein] dehydratase (n-C18:0) (EC 4.2.1.61), encoded by bin91.fa_assembly.RAST.CDS.1488 and bin91.fa_assembly.RAST.CDS.1488_mRNA.
- ATP + ACP + tetradecenoate -> PPi + AMP + 2 H+ + Tetradecenoyl-ACP in the cytosol. acyl-[acyl-carrier-protein] synthetase  (n-C14:1) (EC 6.2.1.20), encoded by bin91.fa_assembly.RAST.CDS.1978 and bin91.fa_assembly.RAST.CDS.1978_mRNA.
- (R)-3-hydroxy-cis-myristol-7-eoyl-[acyl-carrier protein] <-> H2O + trans-3-cis-7-myristoleoyl-[acyl-carrier protein] in the cytosol. 3-hydroxyacyl-[acyl-carrier-protein] dehydratase (n-C14:1) (EC 4.2.1.61), encoded by bin91.fa_assembly.RAST.CDS.1488 and bin91.fa_assembly.RAST.CDS.1488_mRNA.